Phenylalanine metabolism in Veillonella parvula
Subsystem of 29466.62 (emmamglass/PATHGENN), a genome-scale metabolic model of Veillonella parvula. It holds 7 reactions and 15 genes.
The model file names no subsystems; reactions are grouped by the subsystem or pathway that their identifiers have in BiGG, VMH, KEGG or MetaCyc, so a group may be only a fragment of its pathway.
The model names genes by KEGG entries, such as ebt:EBL_c29610. These are probably homologs, not this organism's own genes.

1. N-Benzoylglycine amidohydrolase (rxn01037_c), EC 3.5.1.32
   Hippurate + H2O <-> Glycine + Benzoate  (cytosol)
   Genes: ebt:EBL_c29610 or ngg:RG540_CH38170 or ngl:RG1141_CH37520 or ppw:PputW619_2549 or rta:Rta_34460

2. Caffeoyl-CoA O-methyltransferase (rxn33688_c), EC 2.1.1.104
   Caffeoyl-CoA + S-Adenosyl-L-methionine <-> Feruloyl-CoA + S-Adenosyl-homocysteine + H+  (cytosol)
   Genes: bce:BC4378

3. 2-phenylacetamide amidohydrolase (rxn32389_c), EC 3.5.1.4
   2-Phenylacetamide + H2O + H+ <-> PACT + NH3  (cytosol)
   Genes: lagg:B0E33_10030 or vei:Veis_0353

4. Phenylacetate-Coa Ligase (rxn30045_c), EC 6.2.1.30
   ATP + CoA + PACT -> PPi + AMP + 2 H+ + Phenylacetyl-CoA  (cytosol)
   Genes: dwd:DSCW_47150

5. R09840 (rxn16681_c), EC 3.1.2.-
   Phenylacetyl-CoA + H2O -> 2-phenylacetate + CoA + H+  (cytosol)
   Genes: hau:Haur_0009

6. Phenylalanine Transaminase (rxn38254_c), EC 2.6.1.1, 2.6.1.5, 2.6.1.57
   L-Glutamate + Phenylpyruvate <-> 2-Oxoglutarate + L-Phenylalanine  (cytosol)
   Genes: mdv:C5Q96_00430 or vpr:Vpar_1105 or vpr:Vpar_0075 or vpr:Vpar_0132

7. D-Phenylalanine:2-oxoglutarate aminotransferase (rxn01156_c), EC 2.6.1.21
   D-Phenylalanine + 2-Oxoglutarate <-> Phenylpyruvate + D-Glutamate  (cytosol)
   Genes: vpr:Vpar_0421